galactitol degradation in an organism or community that the file does not name
Subsystem of C_scindens_ATCC35704 (cumbof/muODE), a genome-scale metabolic model of an organism or community that the file does not name. It holds 4 reactions and 6 genes.

1. galactitol-1-phosphate:NAD+ oxidoreductase (rxn03489_c0), EC 1.1.1.251
   NAD + Galactitol 1-phosphate <=> NADH + L-Tagatose 6-phosphate  (cytosol)
   Genes: CP036170_1_644

2. Galactitol-1-phosphate:NAD oxidoreductase (rxn03856_c0), EC 1.1.1.251
   NAD + Galactitol 1-phosphate <=> H+ + NADH + D-Tagatose 6-phosphate  (cytosol)
   Genes: CP036170_1_644
   KEGG R05571; MetaNetX MNXR100275

3. ATP:D-tagatose-6-phosphate 1-phosphotransferase (rxn02314_c0), EC 2.7.1.11
   ATP + D-Tagatose 6-phosphate => H+ + ADP + D-Tagatose 1,6-biphosphate  (cytosol)
   Genes: CP036170_1_1265 or CP036170_1_1400
   KEGG R03236; MetaNetX MNXR102509

4. D-tagatose 1,6-bisphosphate D-glyceraldehyde-3-phosphate-lyase (glycerone-phosphate-forming) (rxn00787_c0), EC 4.1.2.40
   D-Tagatose 1,6-biphosphate <=> Glycerone-phosphate + Glyceraldehyde3-phosphate  (cytosol)
   Genes: CP036170_1_625 or CP036170_1_627 or CP036170_1_646
   KEGG R01069; MetaNetX MNXR104798

Genes: CP036170_1_625, CP036170_1_627, CP036170_1_646, CP036170_1_1265, CP036170_1_1400, CP036170_1_644